16bestgem Ectocarpus sp6 SP: 5'-deoxyadenosine degradation II
Organism: Ectocarpus
3 reactions and 3 genes.

1. 5'-deoxyadenosine nuclosidase
   5'-deoxyadenosine + H2O → 5-deoxy-D-ribose + adenine  (cytosol)
   Genes: Ecto_sp6_S_contig37_10755_1

2. RXN-21317
   ATP + 5-deoxy-D-ribose → ADP + 5-deoxy-α-D-ribose 1-phosphate + H+  (cytosol)
   Genes: Ecto_sp6_S_contig34_10147_1

3. RXN-21315
   5-deoxy-α-D-ribose 1-phosphate ⇌ 5-deoxy-D-ribulose 1-phosphate  (cytosol)
   Genes: (Ecto_sp6_S_contig21_6627_1) or (Ecto_sp6_S_contig34_10147_1)

Genes: Ecto_sp6_S_contig21_6627_1, Ecto_sp6_S_contig34_10147_1, Ecto_sp6_S_contig37_10755_1